One subsystem of KBase model GCF_001586255.1, a genome-scale metabolic model of Zhongshania aliphaticivorans: 4 reactions and 29 genes.
The model file names no subsystems; reactions are grouped by the subsystem or pathway that their identifiers have in BiGG, VMH, KEGG or MetaCyc, so a group may be only a fragment of its pathway.

1. 3-Hydroxypropionyl-CoA hydro-lyase, EC 4.2.1.116, 4.2.1.17
   3-Hydroxypropanoyl-CoA <=> H2O + Acrylyl-CoA  (cytosol)
   Genes: AZF00_RS06815 and AZF00_RS12265 and AZF00_RS03985 and AZF00_RS05290 and AZF00_RS13105 and AZF00_RS05800 and fadB and AZF00_RS02845 and AZF00_RS04570 and AZF00_RS10305 and AZF00_RS04655 and paaG and AZF00_RS02650 and AZF00_RS10310 and AZF00_RS07280 and AZF00_RS08240 and AZF00_RS01740 and AZF00_RS12280

2. L-aspartate 1-carboxy-lyase (beta-alanine-forming), EC 4.1.1.11, 4.1.1.15
   L-Aspartate + H+ => CO2 + beta-Alanine  (cytosol)
   Genes: panD

3. 3-aminopropanal:NAD+ oxidoreductase, EC 1.2.1.-, 1.2.1.19, 1.2.1.3
   NADH + 2 H+ + beta-Alanine <=> H2O + NAD + 3-Aminopropanal  (cytosol)
   Genes: AZF00_RS15565 and AZF00_RS17115 and AZF00_RS17805 and AZF00_RS02795 and AZF00_RS10330 and AZF00_RS01705 and AZF00_RS04000 and AZF00_RS05725 and AZF00_RS13940

4. (R)-Pantoate:beta-alanine ligase (AMP-forming), EC 6.3.2.1
   ATP + beta-Alanine + Pantoate => PPi + AMP + 2 H+ + PAN  (cytosol)
   Genes: panC

Subsystem: beta-Alanine metabolism